Lysine degradation in Mycobacterium bovis (strain BCG / Tokyo 172 / ATCC 35737 / TMC 1019)
Subsystem of Path2Models BMID000000141643, a genome-scale metabolic model of Mycobacterium bovis (strain BCG / Tokyo 172 / ATCC 35737 / TMC 1019). It holds 9 reactions and 48 genes.
The model assigns no subsystems; reactions are grouped by the KEGG pathway of their KEGG reaction, so a group may be only a fragment of its pathway. Arrows are two-way because the pipeline did not curate directions.

1. (S)-3-Hydroxybutanoyl-CoA hydro-lyase (MNXR1863_i), EC 4.2.1.-, 4.2.1.116, 4.2.1.17, 4.2.1.55
   H2O + crotonoyl-CoA(4-) <-> (S)-3-hydroxybutanoyl-CoA(4-)  (intracellular)
   Genes: JTY_0465 or JTY_0649 or JTY_0692 or JTY_0694 or JTY_0882 or JTY_0927 or JTY_0996 or JTY_1101 or JTY_1102 or JTY_1176 or JTY_1177 or JTY_1508 or JTY_1958 or JTY_2498 or JTY_2686 or JTY_2845 or JTY_3058 or JTY_3445 or JTY_3580 or JTY_3615 or JTY_3838 or MetaCyc_GHDN_1187_MONOMER

2. (S)-3-Hydroxybutanoyl-CoA:NAD+ oxidoreductase (MNXR2899_i), EC 1.1.1.157, 1.1.1.211, 1.1.1.35
   H(+) + NADH(2-) + acetoacetyl-CoA(4-) <-> (S)-3-hydroxybutanoyl-CoA(4-) + NAD(+)  (intracellular)
   Genes: JTY_0882 or JTY_0478 or JTY_1729

3. 4-Trimethylammoniobutanal:NAD+ 1-oxidoreductase (MNXR6959_i), EC 1.2.1.3, 1.2.1.47
   H2O + NAD(+) + 4-trimethylammoniobutanal <-> 2 H(+) + NADH(2-) + 4-(trimethylammonio)butanoate  (intracellular)
   Genes: JTY_0153 or JTY_0228 or JTY_0468 or JTY_0790 or JTY_3318

4. Butanoyl-CoA:(acceptor) 2,3-oxidoreductase (MNXR410_i), EC 1.3.1.44, 1.3.8.1, 1.3.99.2
   H(+) + NADH(2-) + crotonoyl-CoA(4-) <-> butanoyl-CoA + NAD(+)  (intracellular)
   Genes: JTY_0135 or JTY_0160 or JTY_0237 or JTY_1000 or JTY_3158

5. Acetyl-CoA:acetyl-CoA C-acetyltransferase (MNXR341_i), EC 2.3.1.16, 2.3.1.9
   CoA + acetoacetyl-CoA(4-) <-> 2 acetyl-CoA(4-)  (intracellular)
   Genes: JTY_0250 or JTY_0881 or JTY_0936 or JTY_1105 or JTY_1170 or JTY_1359 or JTY_1887 or JTY_3588 or JTY_3611 or JTY_3621

6. R04313 (MNXR59624_i), EC 3.4.-.-
   2 H2O + Protein N6,N6,N6-trimethyl-L-lysine <-> N(6),N(6),N(6)-trimethyl-L-lysine + 2 protein polypeptide chain  (intracellular)
   Genes: JTY_2551

7. Glutaryl-CoA:(acceptor) 2,3-oxidoreductase (decarboxylating) (MNXR58248_i), EC 1.3.8.6, 1.3.99.7
   CO(2) + crotonoyl-CoA(4-) + a reduced electron-transfer flavoprotein <-> Electron-transferring flavoprotein + glutaryl-CoA(5-)  (intracellular)
   Genes: JTY_0407

8. Glutaryl-CoA:dihydrolipoamide S-succinyltransferase (MNXR15077_i), EC 2.3.1.61
   dihydrolipoylprotein + glutaryl-CoA(5-) <-> CoA + [Dihydrolipoyllysine-residue succinyltransferase] S-glutaryldihydrolipoyllysine  (intracellular)
   Genes: JTY_2225

9. L-lysine,NADPH:oxygen oxidoreductase (6-hydroxylating) (MNXR6565_i), EC 1.14.13.59
   H2O + N(6)-hydroxy-L-lysine zwitterion + NADP(+) <-> dioxygen + NADPH + L-lysinium(1+)  (intracellular)
   Genes: MetaCyc_GHDN_2413_MONOMER

Genes: JTY_0882, JTY_0478, JTY_1729, JTY_0465, JTY_0649, JTY_0692, JTY_0694, JTY_0927, JTY_0996, JTY_1101, JTY_1102, JTY_1176, JTY_1177, JTY_1508, JTY_1958, JTY_2498, JTY_2686, JTY_2845, JTY_3058, JTY_3445, JTY_3580, JTY_3615, JTY_3838, MetaCyc_GHDN_1187_MONOMER, JTY_0250, JTY_0881, JTY_0936, JTY_1105, JTY_1170, JTY_1359, JTY_1887, JTY_3588, JTY_3611, JTY_3621, JTY_2551, JTY_0407, JTY_0153, JTY_0228, JTY_0468, JTY_0790, JTY_3318, JTY_2225, JTY_0135, JTY_0160, JTY_0237, JTY_1000, JTY_3158, MetaCyc_GHDN_2413_MONOMER